Exchange and demand reactions in an organism or community that the file does not name
Subsystem of FSW8-bin-3_model_KBase_model (celawson87/reverseEcology), a genome-scale metabolic model of an organism or community that the file does not name. It holds 54 reactions.

Boundary reactions, extracellular_0, both ways: H+; Xylose; L-alanylglycine; ala-L-Thr-L; ala-L-glu-L; Cbl; Glycerol-3-phosphate; H2O; L-Leucine; Cys-Gly; NH3; Ni2+; Gly-Met; Phosphate; ala-L-asp-L; Gly-Phe; Spermidine; Gly-Cys; Putrescine; Gly-Gln; Allantoin; L-Arabinose; Amylotriose; Vitamin B12r; Cytosine; Mg; Thiamin; Thyminose; Maltose; Gly-Tyr; fe3; Mn2+; Ala-Leu; gly-asp-L; D-Ribose; gly-pro-L; Sulfate; Maltohexaose; Gly-Leu; L-Isoleucine; BIOT; K+; O2; Vitamin B12; gly-glu-L; Ala-Gln; Uracil; met-L-ala-L; L-Valine; gly-asn-L; Ala-His; CO2; D-Glucose.

Boundary reactions, cytosol_0, both ways: Biomass.